One subsystem of 2016_06_23_gapped_meoh_producing (austinmprince/SystemsBio), a genome-scale metabolic model of an organism or community that the file does not name: 4 reactions and 1 gene.

1. GGTT, EC 2.5.1.81
   Isopentenyldiphosphate + Geranylgeranyl diphosphate → PPi + pendp  (cytosol)
   Genes: MMP0045

2. PPTT, EC 2.5.1.33
   Isopentenyldiphosphate + pendp → PPi + all-trans-Hexaprenyl diphosphate  (cytosol)
   Genes: MMP0045

3. trans-hexaprenyltranstransferase, EC 2.5.1.30
   Isopentenyldiphosphate + all-trans-Hexaprenyl diphosphate ⇌ PPi + all-trans-Heptaprenyl diphosphate  (cytosol)
   Genes: MMP0045

4. rxn12008, EC 2.5.1.-
   Isopentenyldiphosphate + all-trans-Heptaprenyl diphosphate → PPi + Farnesylfarnesylgeraniol  (cytosol)
   Genes: MMP0045

Subsystem: Polyprenyl Diphosphate Biosynthesis